# Cardiolipin Biosynthesis CL(a-13:0/i-16:0/i-16:0/22:0) (SMP0440044)

Organism: Homo sapiens
Category: Metabolite Pathway / Metabolic

## Description
Cardiolipin (CL) is an important component of the inner mitochondrial membrane where it constitutes about 20% of the total lipid composition. It is essential for the optimal function of numerous enzymes that are involved in mitochondrial energy metabolism (Wikipedia). Cardiolipin biosynthesis occurs mainly in the mitochondria, but there also exists an alternative synthesis route for CDP-diacylglycerol that takes place in the endoplasmic reticulum. This second route may supplement this pathway. All membrane-localized enzymes are coloured dark green in the image. First, dihydroxyacetone phosphate (or glycerone phosphate) from glycolysis is used by the cytosolic enzyme glycerol-3-phosphate dehydrogenase [NAD(+)] to synthesize sn-glycerol 3-phosphate. Second, the mitochondrial outer membrane enzyme glycerol-3-phosphate acyltransferase esterifies an acyl-group to the sn-1 position of sn-glycerol 3-phosphate to form 1-acyl-sn-glycerol 3-phosphate (lysophosphatidic acid or LPA). Third, the enzyme 1-acyl-sn-glycerol-3-phosphate acyltransferase converts LPA into phosphatidic acid (PA or 1,2-diacyl-sn-glycerol 3-phosphate) by esterifying an acyl-group to the sn-2 position of the glycerol backbone. PA is then transferred to the inner mitochondrial membrane to continue cardiolipin synthesis. Fourth, magnesium-dependent phosphatidate cytidylyltransferase catalyzes the conversion of PA into CDP-diacylglycerol. Fifth, CDP-diacylglycerol--glycerol-3-phosphate 3-phosphatidyltransferase synthesizes phosphatidylglycerophosphate (PGP). Sixth, phosphatidylglycerophosphatase and protein-tyrosine phosphatase dephosphorylates PGP to form phosphatidylglycerol (PG). Last, cardiolipin synthase catalyzes the synthesis of cardiolipin by transferring a phosphatidyl group from a second CDP-diacylglycerol to PG. It requires a divalent metal cation cofactor.

## References
PMID 16678169, PMID 21173190, PMID 22409430, PMID 18238778, PMID 24549054, PMID 7772607, PMID 14702039, PMID 17974005